One subsystem of 2702.105 (emmamglass/bacterialvaginosis_interactions), a genome-scale metabolic model of Gardnerella vaginalis: 9 reactions and 6 genes.
The model file names no subsystems; reactions are grouped by the subsystem or pathway that their identifiers have in BiGG, VMH, KEGG or MetaCyc, so a group may be only a fragment of its pathway.
The model names genes by KEGG entries, such as gvg:HMPREF0421_20922. These are probably homologs, not this organism's own genes.

- Pantetheine + ATP <=> Phosphopantetheine + ADP + H+ in the cytosol. ATP:pantothenate 4'-phosphotransferase (EC 2.7.1.33, 2.7.1.34), encoded by gvg:HMPREF0421_20922.
- ATP + Phosphopantetheine => PPi + Dephospho-CoA in the cytosol. Pantetheine-Phosphate Adenylyltransferase (EC 2.7.7.3), encoded by gvh:HMPREF9231_0402.
- Dephospho-CoA + ATP => ADP + CoA + H+ in the cytosol. Dephospho-Coa Kinase (EC 2.7.1.24), encoded by gvg:HMPREF0421_20978.
- N-Pantothenoylcysteine + ATP <=> (R)-4'-Phosphopantothenoyl-L-cysteine + ADP + H+ in the cytosol. ATP:pantothenate 4'-phosphotransferase (EC 2.7.1.33), encoded by gvg:HMPREF0421_20922.
- 2 Pyruvate + H+ => ALCTT + CO2 in the cytosol. Acetolactate Synthase (EC 2.2.1.6), encoded by gvg:HMPREF0421_20896.
- apo-ACP + CoA <=> Adenosine 3-5-bisphosphate + ACP in the cytosol. CoA:apo-[acyl-carrier-protein] pantetheinephosphotransferase (EC 2.7.8.-, 2.7.8.7), encoded by gvg:HMPREF0421_21225.
- Pantoate + NADP <=> 2-Dehydropantoate + NADPH + H+ in the cytosol. (R)-Pantoate:NADP+ 2-oxidoreductase (EC 1.1.1.169), encoded by gvg:HMPREF0421_20203.
- H2O + Pantetheine <=> PAN + Cysteamine in the cytosol. (R)-pantetheine amidohydrolase (EC 3.5.1.92), no gene assigned.
- PAN + ATP <=> 4-phosphopantothenate + ADP + H+ in the cytosol. ATP:pantothenate 4'-phosphotransferase (EC 2.7.1.33), encoded by gvg:HMPREF0421_20922.

Genes: gvg:HMPREF0421_20922, gvg:HMPREF0421_20896, gvg:HMPREF0421_21225, gvg:HMPREF0421_20978, gvg:HMPREF0421_20203, gvh:HMPREF9231_0402

Subsystem: Pantothenate and CoA biosynthesis